Cardiolipin Biosynthesis CL(14:0/17:0/21:0/i-21:0) (SMP0200388)

Organism: Homo sapiens
Category: Metabolic

Description
Cardiolipin (CL) is an important component of the inner mitochondrial membrane where it constitutes about 20% of the total lipid composition. It is essential for the optimal function of numerous enzymes that are involved in mitochondrial energy metabolism (Wikipedia). Cardiolipin biosynthesis occurs mainly in the mitochondria, but there also exists an alternative synthesis route for CDP-diacylglycerol that takes place in the endoplasmic reticulum. This second route may supplement this pathway. All membrane-localized enzymes are coloured dark green in the image. First, dihydroxyacetone phosphate (or glycerone phosphate) from glycolysis is used by the cytosolic enzyme glycerol-3-phosphate dehydrogenase [NAD(+)] to synthesize sn-glycerol 3-phosphate. Second, the mitochondrial outer membrane enzyme glycerol-3-phosphate acyltransferase esterifies an acyl-group to the sn-1 position of sn-glycerol 3-phosphate to form 1-acyl-sn-glycerol 3-phosphate (lysophosphatidic acid or LPA). Third, the enzyme 1-acyl-sn-glycerol-3-phosphate acyltransferase converts LPA into phosphatidic acid (PA or 1,2-diacyl-sn-glycerol 3-phosphate) by esterifying an acyl-group to the sn-2 position of the glycerol backbone. PA is then transferred to the inner mitochondrial membrane to continue cardiolipin synthesis. Fourth, magnesium-dependent phosphatidate cytidylyltransferase catalyzes the conversion of PA into CDP-diacylglycerol. Fifth, CDP-diacylglycerol--glycerol-3-phosphate 3-phosphatidyltransferase synthesizes phosphatidylglycerophosphate (PGP). Sixth, phosphatidylglycerophosphatase and protein-tyrosine phosphatase dephosphorylates PGP to form phosphatidylglycerol (PG). Last, cardiolipin synthase catalyzes the synthesis of cardiolipin by transferring a phosphatidyl group from a second CDP-diacylglycerol to PG. It requires a divalent metal cation cofactor.

Reactions among these elements
1. Dihydroxyacetone phosphate + NADH => Glycerol 3-phosphate + NAD; enzyme: Glycerol-3-phosphate dehydrogenase [NAD(+)], cytoplasmic (GPD1)
2. Tetradecanoyl-CoA  + Glycerol 3-phosphate => Coenzyme A + LysoPA(14:0/0:0); enzyme: Glycerol-3-phosphate acyltransferase (GPAM), glycerol-3-phosphate acyltransferase

Proteins
Glycerol-3-phosphate dehydrogenase [NAD(+)], cytoplasmic (GPD1, P21695); 1-Acyl-sn-glycerol-3-phosphate acyltransferase epsilon (AGPAT5, Q9NUQ2); Phosphatidate cytidylyltransferase 2 (CDS2, O95674); CDP-diacylglycerol--glycerol-3-phosphate 3-phosphatidyltransferase, mitochondrial (PGS1, Q32NB8); Phosphatidylglycerophosphatase and protein-tyrosine phosphatase 1 (PTPMT1, Q8WUK0)

Metabolites
Cytidine monophosphate; Cytidine triphosphate; Dihydroxyacetone phosphate; Glycerol 3-phosphate; Heptadecanoyl-CoA; LysoPA(14:0/0:0); NAD; NADH; PG(16:0/16:0); PGP(14:0/17:0); Tetradecanoyl-CoA 

References
PMID 16678169, PMID 21173190, PMID 22409430, PMID 16460752, PMID 24549054, PMID 7772607, PMID 14702039, PMID 17974005